One subsystem of miBC2022_Anaerotardibacter_muris_CLA_AA_M13-draft (thh32/MiMiC2), a genome-scale metabolic model of an organism or community that the file does not name: 7 reactions and 5 genes.

1. D-Fructose-1,6-bisphosphate 1-phosphohydrolase, EC 3.1.3.11
   H2O + D-fructose-1,6-bisphosphate -> Phosphate + D-fructose-6-phosphate  (cytosol)
   Genes: NODE_1_length_475860_cov_74.251346_244128_242236

2. sedoheptulose-7-phosphate:D-glyceraldehyde-3-phosphate glyceronetransferase, EC 2.2.1.2
   Glyceraldehyde3-phosphate + Sedoheptulose7-phosphate <-> D-fructose-6-phosphate + D-Erythrose4-phosphate  (cytosol)
   Genes: NODE_6_length_118137_cov_52.787489_80604_81251

3. D-glyceraldehyde-3-phosphate aldose-ketose-isomerase, EC 5.3.1.1
   Glyceraldehyde3-phosphate <-> Glycerone-phosphate  (cytosol)
   Genes: NODE_3_length_236490_cov_50.923722_97970_98716

4. D-Glyceraldehyde-3-phosphate:NAD+ oxidoreductase(phosphorylating), EC 1.2.1.12
   Phosphate + NAD + Glyceraldehyde3-phosphate <-> H+ + NADH + 1,3-Bisphospho-D-glycerate  (cytosol)
   Genes: NODE_3_length_236490_cov_50.923722_95657_96646

5. ATP:3-phospho-D-glycerate 1-phosphotransferase, EC 2.7.2.3
   ATP + 3-Phosphoglycerate <-> ADP + 1,3-Bisphospho-D-glycerate  (cytosol)
   Genes: NODE_3_length_236490_cov_50.923722_96784_97950

6. beta-D-Fructose 1,6-bisphosphate 1-phosphohydrolase, EC 3.1.3.11
   H2O + 1,6-di-O-phosphonato-beta-D-fructofuranose -> Phosphate + 6-O-phosphonato-beta-D-fructofuranose  (cytosol)
   Genes: NODE_1_length_475860_cov_74.251346_244128_242236

7. Fructose-bisphosphatase, EC 3.1.3.11
   H2O + 1,6-di-O-phosphonato-beta-D-fructofuranose -> Phosphate + D-fructose-6-phosphate  (cytosol)
   Genes: NODE_1_length_475860_cov_74.251346_244128_242236

Genes: NODE_1_length_475860_cov_74.251346_244128_242236, NODE_3_length_236490_cov_50.923722_97970_98716, NODE_3_length_236490_cov_50.923722_95657_96646, NODE_3_length_236490_cov_50.923722_96784_97950, NODE_6_length_118137_cov_52.787489_80604_81251

Subsystem: formaldehyde assimilation III (dihydroxyacetone cycle)